One subsystem of AGORA2 Salmonella enterica subsp enterica serovar Gallinarum str 9184, a genome-scale metabolic model of Salmonella enterica subsp enterica serovar Gallinarum str 9184, version 2.01: 12 reactions and 21 genes.

1. Alanine Racemase, EC 5.1.1.1
   L-alanine <=> D-alanine  (cytosol)
   Genes: 685040.3.994.peg or 685040.3.2518.peg

2. D-alanine--D-alanine ligase (EC 6.3.2.4)
   2 D-alanine + ATP => ADP + D-Alanyl-D-alanine + H+ + phosphate  (cytosol)

3. D-Amino acid dehydrogenase, EC 1.4.99.1
   D-alanine + FAD + H2O => FADH2 + Ammonium + Pyruvate  (cytosol)
   Genes: SEEG9184_RS14185

4. N-Acetyl-L-Aspartate Amidohydrolase, EC 3.5.1.15
   N-acetyl-L-aspartate(2-) + H2O => Acetate + L-aspartate  (cytosol)
   Genes: WP_000106456.1 or SEEG9184_RS11495

5. Argininosuccinate Synthase, EC 6.3.4.5
   L-aspartate + ATP + L-citrulline => AMP + N(omega)-(L-Arginino)succinate + H+ + Diphosphate  (cytosol)
   Genes: 685040.3.740_23.peg

6. Argininosuccinate Lyase, EC 4.3.2.1
   N(omega)-(L-Arginino)succinate <=> L-arginine + Fumarate  (cytosol)
   Genes: 685040.3.2155_25.peg or 685040.3.4381_26.peg

7. Asparagine Synthase (Glutamine-Hydrolysing), EC 6.3.5.4
   L-aspartate + ATP + L-glutamine + H2O => AMP + L-asparagine + L-glutamate + H+ + Diphosphate  (cytosol)
   Genes: 685040.3.3998_11.peg

8. L Aspartate ammonia ligase ADP forming
   L-aspartate + ATP + Ammonium <=> ADP + L-asparagine + H+ + phosphate  (cytosol)
   Genes: WP_000442833.1

9. L-Asparagine Amidohydrolase / Cyanoamino Acid Metabolism / Nitrogen Metabolism Ec:3.5.1.1 Ec:3.5.1.38
   L-asparagine + H2O => L-aspartate + Ammonium  (cytosol)
   Genes: 685040.3.1675_15.peg or 685040.3.2080_16.peg or 685040.3.3850_15.peg

10. asparagine synthetase, EC 6.3.1.1
   L-aspartate + ATP + Ammonium => AMP + L-asparagine + H+ + Diphosphate  (cytosol)
   Genes: 685040.3.2217.peg

11. L-aspartase, EC 4.3.1.1
   L-aspartate => Fumarate + Ammonium  (cytosol)
   Genes: WP_000069440.1 or SEEG9184_RS22300

12. Aspartate Transaminase, EC 2.6.1.1
   2-Oxoglutarate + L-aspartate <=> L-glutamate + Oxaloacetate  (cytosol)
   Genes: 685040.3.1388.peg or 685040.3.1509.peg or 685040.3.2589.peg or 685040.3.4360.peg or 685040.3.4673.peg

Subsystem: Alanine and aspartate metabolism